Citrate cycle (TCA cycle) in an organism or community that the file does not name
Subsystem of Ochrobactrum_SEED_model (davidarturolr/BCOM4102), a genome-scale metabolic model of an organism or community that the file does not name. It holds 11 reactions and 11 genes.
The model file names no subsystems; reactions are grouped by the subsystem or pathway that their identifiers have in BiGG, VMH, KEGG or MetaCyc, so a group may be only a fragment of its pathway.

1. (S)-malate:NAD+ oxidoreductase (rxn00248_c0), EC 1.1.1.299, 1.1.1.37
   NAD + L-Malate <=> NADH + Oxaloacetate + H+  (cytosol_0)
   Genes: fig|6666666.757262.peg.128 or fig|6666666.757262.peg.128

2. acetyl CoA oxaloacetate C acetyltransferase thioester hydrolysing (rxn00256_c0), EC 2.3.3.1, 2.3.3.16, 2.3.3.3
   H2O + Acetyl-CoA + Oxaloacetate => CoA + H+ + Citrate  (cytosol_0)
   Genes: fig|6666666.757262.peg.1309 or fig|6666666.757262.peg.1978

3. citrate hydro lyase cis aconitate forming (rxn00974_c0), EC 4.2.1.3, 4.2.1.4
   Citrate <=> H2O + cis-Aconitate  (cytosol_0)
   Genes: unknown gene and fig|6666666.757262.peg.424

4. isocitrate hydro lyase cis aconitate forming (rxn01388_c0), EC 4.2.1.3
   Isocitrate <=> H2O + cis-Aconitate  (cytosol_0)
   Genes: fig|6666666.757262.peg.424 and unknown gene

5. Succinate:CoA ligase (ADP-forming) (rxn00285_c0), EC 6.2.1.5
   ATP + CoA + Succinate <=> ADP + Phosphate + Succinyl-CoA  (cytosol_0)
   Genes: fig|6666666.757262.peg.127 and fig|6666666.757262.peg.126

6. succinyl-CoA:enzyme N6-(dihydrolipoyl)lysine S-succinyltransferase (rxn01872_c0), EC 2.3.1.61
   Succinyl-CoA + Dihydrolipoamide <=> CoA + S-Succinyldihydrolipoamide  (cytosol_0)
   Genes: fig|6666666.757262.peg.124

7. 3-Carboxy-1-hydroxypropyl-ThPP:lipoamde (rxn02376_c0), EC 1.2.4.2
   Lipoamide + 3-Carboxy-1-hydroxypropyl-ThPP <=> TPP + S-Succinyldihydrolipoamide  (cytosol_0)
   Genes: fig|6666666.757262.peg.125 or fig|6666666.757262.peg.209

8. 2-Oxoglutarate:Thiamin diphosphate 2-oxidoreductase(decarboxylating (rxn00441_c0), EC 1.2.4.2
   2-Oxoglutarate + TPP + H+ => CO2 + 3-Carboxy-1-hydroxypropyl-ThPP  (cytosol_0)
   Genes: fig|6666666.757262.peg.125 or fig|6666666.757262.peg.209

9. S malate hydro lyase fumarate forming (rxn00799_c0), EC 4.2.1.2
   L-Malate <=> H2O + Fumarate  (cytosol_0)
   Genes: fig|6666666.757262.peg.1370

10. Isocitrate:NADP+ oxidoreductase (decarboxylating) (rxn01387_c0), EC 1.1.1.42
   NADP + Isocitrate <=> NADPH + H+ + Oxalosuccinate  (cytosol_0)
   Genes: fig|6666666.757262.peg.1615

11. oxalosuccinate carboxy lyase 2 oxoglutarate forming (rxn00199_c0), EC 1.1.1.42, 4.1.1.-
   H+ + Oxalosuccinate => CO2 + 2-Oxoglutarate  (cytosol_0)
   Genes: fig|6666666.757262.peg.1615